One subsystem of Klebsiella (TobyL98/RP2_gutFBA), a genome-scale metabolic model of Klebsiella pneumoniae subsp. pneumoniae MGH 78578: 11 reactions and 10 genes.

- D-Glutamate ⇌ L-glutamate(1-) in the cytosol. glutamate racemase (EC 5.1.1.3), encoded by 272620.9.peg.4324.
- 4-Aminobutanoate + 2-Oxoglutarate ⇌ L-glutamate(1-) + Succinic semialdehyde in the cytosol. 4-aminobutyrate transaminase, encoded by 272620.3.peg.254.
- 2-Oxoglutarate + L-alanine ⇌ pyruvate + L-glutamate(1-) in the cytosol. L-alanine transaminase (EC 2.6.1.2), encoded by 272620.9.peg.2702.
- L-glutamate(1-) + ATP + Ammonium → H+ + phosphate + ADP + L-glutamine in the cytosol. glutamine synthetase (EC 6.3.1.2), encoded by 272620.3.peg.4217.
- H2O + L-glutamine → L-glutamate(1-) + Ammonium in the cytosol. glutaminase (EC 1.4.1.13, 1.4.7.1, 3.5.1.2), encoded by 272620.9.peg.1664.
- H2O + NAD+ + L-glutamate(1-) → H+ + NADH + Ammonium + 2-Oxoglutarate in the cytosol. glutamate dehydrogenase (NAD) (EC 1.4.1.2, 1.4.1.3, 1.4.1.4), encoded by 272620.3.peg.1495.
- H2O + NADP+ + L-glutamate(1-) ⇌ H+ + NADPH + Ammonium + 2-Oxoglutarate in the cytosol. glutamate dehydrogenase (NADP) (EC 1.4.1.13, 1.4.1.3, 1.4.1.4), encoded by 272620.3.peg.1229 or 272620.3.peg.1495.
- NADP+ + 2 L-glutamate(1-) ⇌ H+ + NADPH + 2-Oxoglutarate + L-glutamine in the cytosol. L-Glutamate:NADP+ oxidoreductase (transaminating), encoded by 272620.3.peg.3668 and 272620.3.peg.3669.
- H+ + NADPH + 2-Oxoglutarate + L-glutamine → NADP+ + 2 L-glutamate(1-) in the cytosol. glutamate synthase (NADPH) (EC 1.4.1.13), encoded by 272620.3.peg.3668 and 272620.3.peg.3669.
- 2 H2O + NAD+ + 1-Pyrroline-5-carboxylate → H+ + NADH + L-glutamate(1-) in the cytosol. 1-pyrroline-5-carboxylate dehydrogenase (EC 1.2.1.88, 1.5.1.12), encoded by 272620.3.peg.1059.
- H2O + NAD+ + L-Glutamate 5-semialdehyde → 2 H+ + NADH + L-glutamate(1-) in the cytosol. 1-pyrroline-5-carboxylate dehydrogenase (EC 1.2.1.88, 1.5.1.12), encoded by 272620.3.peg.1059.

Subsystem: Glutamate metabolism